AGORA2 Butyricicoccus nov ERR2221182: Valine, leucine, and isoleucine metabolism
Organism: Butyricicoccus nov ERR2221182
22 reactions and 13 genes.

- (R)-2,3-Dihydroxy-3-methylpentanoate + NADP+ <=> (R)-3-Hydroxy-3-methyl-2-oxopentanoate + H+ + NADPH in the cytosol. (R)-2,3-Dihydroxy-3-methylpentanoate:NADP+ oxidoreductase (EC 1.1.1.86), encoded by ERR2221182.contigs.RAST.CDS.2630. MetaNetX MNXR83171.
- (S)-2-Aceto-2-hydroxybutanoate <=> (R)-3-Hydroxy-3-methyl-2-oxopentanoate in the cytosol. (S)-2-Aceto-2-hydroxybutanoate isomerase (EC 1.1.1.86, 5.4.99.3), encoded by ERR2221182.contigs.RAST.CDS.2630. MetaNetX MNXR76597.
- 2 isobutyryl-CoA(4-) + O2 => 2 2-Methylprop-2-enoyl-CoA + 2 H2O in the cytosol. acyl-CoA dehydrogenase (Isobutiryl-CoA) (EC 1.3.8.1), encoded by ERR2221182.contigs.RAST.CDS.1818 or ERR2221182.contigs.RAST.CDS.1057 or ERR2221182.contigs.RAST.CDS.385. MetaNetX MNXR428.
- (R)-2,3-Dihydroxy-3-methylbutanoate => 3-methyl-2-oxobutanoate + H2O in the cytosol. dihydroxy-acid dehydratase (2,3-dihydroxy-3-methylbutanoate) (EC 4.2.1.9), encoded by ERR2221182.contigs.RAST.CDS.2629. MetaNetX MNXR68691.
- 3-Carboxy-3-hydroxy-4-methylpentanoate + CoA + H+ <=> 3-methyl-2-oxobutanoate + Acetyl-CoA + H2O in the cytosol. 3-methyl-2-oxobutanoate synthase (EC 2.3.3.13, 4.1.3.12), encoded by ERR2221182.contigs.RAST.CDS.3073. MetaNetX MNXR3135.
- 2-Oxoglutarate + L-valine <=> 3-methyl-2-oxobutanoate + L-glutamate in the cytosol. Valine Transaminase (EC 2.6.1.42, 2.6.1.6), encoded by ERR2221182.contigs.RAST.CDS.2840. KEGG R01214; MetaNetX MNXR96230.
- 2-Oxoglutarate + L-isoleucine <=> 3-methyl-2-oxopentanoate + L-glutamate in the cytosol. Isoleucine Transaminase (EC 2.6.1.42), encoded by ERR2221182.contigs.RAST.CDS.2840. Rhea 24804; KEGG R02199; MetaNetX MNXR96228.
- 3-methyl-2-oxopentanoate + CoA + NAD+ => 2-methylbutanoyl-CoA(4-) + CO2 + NADH in the cytosol. 2-oxoisovalerate dehydrogenase (acylating; 3-methyl-2-oxopentanoate) (EC 1.2.1.25), no gene assigned. MetaNetX MNXR79602.
- 2 2-methylbutanoyl-CoA(4-) + O2 => 2 2-methylcrotonoyl-CoA(4-) + 2 H2O in the cytosol. (S)-2-methylbutanoyl-CoA:oxygen 2,3-oxidoreductase (EC 1.3.8.1), encoded by ERR2221182.contigs.RAST.CDS.385 or ERR2221182.contigs.RAST.CDS.1818 or ERR2221182.contigs.RAST.CDS.1057. MetaNetX MNXR79601.
- 2-Oxoglutarate + L-leucine <=> 4-methyl-2-oxopentanoate + L-glutamate in the cytosol. Leucine Transaminase (EC 2.6.1.42, 2.6.1.6, 2.6.1.67), encoded by ERR2221182.contigs.RAST.CDS.2840. Rhea 18324; KEGG R01090; MetaNetX MNXR96229.
- 4-methyl-2-oxopentanoate + CoA + NAD+ <=> CO2 + Isovaleryl-CoA + NADH in the cytosol. 2-oxoisovalerate dehydrogenase (acylating; 4-methyl-2-oxopentaoate) (EC 1.2.1.25), no gene assigned. MetaNetX MNXR3955.
- (R)-2,3-Dihydroxy-3-methylpentanoate => 3-methyl-2-oxopentanoate + H2O in the cytosol. Dihydroxy-acid dehydratase (2,3-dihydroxy-3-methylpentanoate) (EC 4.2.1.9), encoded by ERR2221182.contigs.RAST.CDS.2629. MetaNetX MNXR79704.
- 3-Carboxy-2-hydroxy-4-methylpentanoate + NAD+ <=> 3-Carboxy-4-methyl-2-oxopentanoate + H+ + NADH in the cytosol. 3-isopropylmalate dehydrogenase (EC 1.1.1.85), encoded by ERR2221182.contigs.RAST.CDS.3070. MetaNetX MNXR3132.
- 3-Carboxy-2-hydroxy-4-methylpentanoate <=> 2-Isopropylmaleate + H2O in the cytosol. 3-isopropylmalate dehydratase (EC 4.2.1.33), encoded by ERR2221182.contigs.RAST.CDS.3071 or ERR2221182.contigs.RAST.CDS.3072 or (ERR2221182.contigs.RAST.CDS.3072 and ERR2221182.contigs.RAST.CDS.3071). MetaNetX MNXR3134.
- 2-Isopropylmaleate + H2O <=> 3-Carboxy-3-hydroxy-4-methylpentanoate in the cytosol. 2-isopropylmalate hydratase (EC 4.2.1.33), encoded by ERR2221182.contigs.RAST.CDS.3071 or ERR2221182.contigs.RAST.CDS.3072 or (ERR2221182.contigs.RAST.CDS.3072 and ERR2221182.contigs.RAST.CDS.3071). MetaNetX MNXR3133.
- (R)-2,3-Dihydroxy-3-methylbutanoate + NADP+ <=> (S)-2-Acetolactate + H+ + NADPH in the cytosol. ketol-acid reductoisomerase (2,3-dihydroxy-3-methylbutanoate) (EC 1.1.1.86), encoded by ERR2221182.contigs.RAST.CDS.2630. MetaNetX MNXR69294.
- (S)-2-Acetolactate + Thiamine diphosphate <=> Hydroxy ethyl Thiamin diphosphate + Pyruvate in the cytosol. 2-Acetolactate pyruvate-lyase (carboxylating) (EC 2.2.1.6), encoded by ERR2221182.contigs.RAST.CDS.2632 and ERR2221182.contigs.RAST.CDS.2631. MetaNetX MNXR70454.
- 2-Oxobutanoate + Hydroxy ethyl Thiamin diphosphate <=> (S)-2-Aceto-2-hydroxybutanoate + Thiamine diphosphate in the cytosol. (S)-2-Aceto-2-hydroxybutanoate pyruvate-lyase (carboxylating) (EC 2.2.1.6), encoded by ERR2221182.contigs.RAST.CDS.2632 and ERR2221182.contigs.RAST.CDS.2631. MetaNetX MNXR79679.
- H+ + Pyruvate + Thiamine diphosphate => CO2 + Hydroxy ethyl Thiamin diphosphate in the cytosol. pyruvatethiamin diphosphate acetaldehydetransferase (EC 2.2.1.6), encoded by ERR2221182.contigs.RAST.CDS.2632 and ERR2221182.contigs.RAST.CDS.2631. MetaNetX MNXR73600.
- (S)-2-Acetolactate <=> 2-Oxo-3-hydroxyisovalerate in the cytosol. (S)-2-Acetolactate isomerase (EC 5.4.99.3, 1.1.1.86), encoded by ERR2221182.contigs.RAST.CDS.2630. MetaNetX MNXR74397.
- (R)-2,3-Dihydroxy-3-methylbutanoate + NADP+ <=> 2-Oxo-3-hydroxyisovalerate + H+ + NADPH in the cytosol. ketol-acid reductoisomerase (2,3-dihydroxy-3-methylbutanoate) (EC 1.1.1.86), encoded by ERR2221182.contigs.RAST.CDS.2630. MetaNetX MNXR74267.
- 2-methylacetoacetyl-CoA(4-) + CoA => Acetyl-CoA + Propanoyl-CoA in the cytosol. 2-Methylacetyl-CoA thiolase (EC 2.3.1.16), encoded by ERR2221182.contigs.RAST.CDS.3313. MetaNetX MNXR342.

Genes: ERR2221182.contigs.RAST.CDS.2630, ERR2221182.contigs.RAST.CDS.3073, ERR2221182.contigs.RAST.CDS.2632, ERR2221182.contigs.RAST.CDS.2631, ERR2221182.contigs.RAST.CDS.385, ERR2221182.contigs.RAST.CDS.1818, ERR2221182.contigs.RAST.CDS.1057, ERR2221182.contigs.RAST.CDS.2629, ERR2221182.contigs.RAST.CDS.2840, ERR2221182.contigs.RAST.CDS.3070, ERR2221182.contigs.RAST.CDS.3071, ERR2221182.contigs.RAST.CDS.3072, ERR2221182.contigs.RAST.CDS.3313